One subsystem of SRR9220400.asm1 (Gibbons-Lab/2021_microbiome_course_data), a genome-scale metabolic model of an organism or community that the file does not name: 5 reactions and 15 genes.
The model file names no subsystems; reactions are grouped by the subsystem or pathway that their identifiers have in BiGG, VMH, KEGG or MetaCyc, so a group may be only a fragment of its pathway.

1. Menaquinol oxidase  71 protons
   2 H+ [cytosol] + Menaquinol 7 [cytosol] + 0.5 O2 [cytosol] → H2O [cytosol] + 2 H+ [extracellular space] + Menaquinone 7 [cytosol]
   Genes: (k141_124_90 and k141_51_66) or (k141_154_62 and k141_154_63) or (k141_124_90 and k141_152_90 and k141_152_91 and k141_51_66)
   MetaNetX MNXR97037

2. Menauinol oxidase  72 protons
   4 H+ [cytosol] + Menaquinol 7 [cytosol] + 0.5 O2 [cytosol] → H2O [cytosol] + 4 H+ [extracellular space] + Menaquinone 7 [cytosol]
   Genes: k141_154_61 and k141_154_62 and k141_154_63
   MetaNetX MNXR97038

3. FMN reductase  NADPH dependent
   FMN C17H19N4O9P + H+ + NADPH → Flavin mononucleotide reduced C17H21N4O9P + NADP+  (cytosol)
   Genes: k141_152_52
   MetaNetX MNXR99608

4. Heme O synthase, EC 2.5.1.-
   Farnesyl diphosphate + H2O + Protoheme → Heme O C49H56FeN4O5 + Diphosphate  (cytosol)
   Genes: k141_154_65
   Rhea 28070, 28071; KEGG R07411; MetaNetX MNXR100596

5. Nitrate reductase
   2 H+ [cytosol] + Menaquinol 7 [cytosol] + Nitrate [cytosol] → H2O [cytosol] + 2 H+ [extracellular space] + Menaquinone 7 [cytosol] + Nitrite [cytosol]
   Genes: k141_41_186 or (k141_41_186 and k141_95_57) or (k141_22_30 and k141_83_6 and k141_83_9) or (k141_22_30 and k141_83_7 and k141_83_9)
   MetaNetX MNXR102059

Genes: k141_124_90, k141_51_66, k141_154_62, k141_154_63, k141_152_90, k141_152_91, k141_154_61, k141_152_52, k141_154_65, k141_41_186, k141_95_57, k141_22_30, k141_83_6, k141_83_9, k141_83_7

Subsystem: Membrane bioenergetics